Central Metabolism in Mycobacterium abscessus
Subsystem of EMBL GEMs Mycobacterium abscessus, a genome-scale metabolic model of Mycobacterium abscessus. It holds 3 reactions and 2 genes.
The model file names no subsystems; reactions are grouped by the subsystem or pathway that their identifiers have in BiGG, VMH, KEGG or MetaCyc, so a group may be only a fragment of its pathway.

1. Isobutyryl-CoA mutase, EC 5.4.99.13
   Butanoyl-CoA <-> Isobutyryl-CoA  (cytosol)

2. Inositol 2-dehydrogenase, EC 1.1.1.18
   Myo-Inositol + Nicotinamide adenine dinucleotide -> H+ + Nicotinamide adenine dinucleotide - reduced + 2-Inosose  (cytosol)
   Genes: YP_001703347.1

3. 3-oxoacid CoA-transferase (Succinyl-CoA: acetoacetate), EC 2.8.3.5
   Acetoacetate + Succinyl-CoA -> Acetoacetyl-CoA + Succinate  (cytosol)
   Genes: YP_001701917.1

Genes: YP_001703347.1, YP_001701917.1